712531.0 (lanl/friendlyNets): Nicotinate and nicotinamide metabolism
Organism: Selenomonas sp. oral taxon 137
15 reactions and 10 genes.
The model file names no subsystems; reactions are grouped by the subsystem or pathway that their identifiers have in BiGG, VMH, KEGG or MetaCyc, so a group may be only a fragment of its pathway.

1. Nicotinamide ribonucleotide phosphohydrolase, EC 3.1.3.5
   Nicotinamide ribonucleotide + H2O → N-Ribosylnicotinamide + Phosphate  (cytosol)
   Genes: EFR40243.1

2. N-Ribosylnicotinamide:orthophosphate ribosyltransferase, EC 2.4.2.1
   Phosphate + N-Ribosylnicotinamide ⇌ H+ + Nicotinamide + Ribose 1-phosphate  (cytosol)
   Genes: EFR40032.1

3. Nicotinamide amidohydrolase, EC 3.5.1.19, 3.5.1.4
   Nicotinamide + H2O → Niacin + NH3  (cytosol)
   Genes: EFR40328.1

4. nicotinic acid mononucleotide pyrophosphorylase, EC 2.4.2.11, 6.3.4.21
   H2O + ATP + PRPP + Niacin → ADP + Phosphate + PPi + H+ + Nicotinate ribonucleotide  (cytosol)
   Genes: EFR41138.1

5. Nicotinate D-ribonucleotide phosphohydrolase, EC 3.1.3.5
   Nicotinate ribonucleotide + H2O → Nicotinate D-ribonucleoside + Phosphate  (cytosol)
   Genes: EFR40243.1 or EFR39752.1

6. Nicotinate D-ribonucleoside:orthophosphate ribosyltransferase, EC 2.4.2.1
   Phosphate + Nicotinate D-ribonucleoside ⇌ H+ + Niacin + Ribose 1-phosphate  (cytosol)
   Genes: EFR40032.1

7. Nicotinate D-ribonucleotide:diphosphate phosphoribosyltransferase, EC 2.4.2.11
   PPi + Nicotinate ribonucleotide ⇌ PRPP + Niacin  (cytosol)
   Genes: EFR41138.1

8. Nicotinate-nucleotide:pyrophosphate phosphoribosyltransferase (carboxylating), EC 2.4.2.19
   H+ + PRPP + Quinolinate → CO2 + PPi + Nicotinate ribonucleotide  (cytosol)

9. Nicotinamide-D-ribonucleotide amidohydrolase, EC 3.5.1.42
   H2O + Nicotinamide ribonucleotide ⇌ NH3 + Nicotinate ribonucleotide  (cytosol)
   Genes: EFR41066.1 or EFR39876.1

10. ATP:nicotinamide-nucleotide adenylyltransferase, EC 2.7.7.1, 2.7.7.18
   ATP + Nicotinate ribonucleotide ⇌ Deamido-NAD + PPi  (cytosol)
   Genes: EFR40427.1

11. deamido-NAD+:ammonia ligase (AMP-forming), EC 6.3.1.5, 6.3.5.1
   ATP + NH3 + Deamido-NAD → NAD + PPi + AMP + 2 H+  (cytosol)
   Genes: EFR41023.1

12. ATP:nicotinamide-nucleotide adenylyltransferase, EC 2.7.7.1, 2.7.7.18
   ATP + Nicotinamide ribonucleotide → NAD + PPi  (cytosol)
   Genes: EFR40427.1

13. ATP:NAD+ 2'-phosphotransferase, EC 2.7.1.23
   ATP + NAD → NADP + ADP + H+  (cytosol)
   Genes: EFR40231.1

14. L-aspartate:NADP+ oxidoreductase (deaminating), EC 1.4.1.21
   NADP + L-Aspartate → NADPH + 2 H+ + Iminoaspartate  (cytosol)

15. glycerone phosphate:iminosuccinate alkyltransferase (cyclizing), EC 2.5.1.72
   Iminoaspartate + Glycerone-phosphate → 2 H2O + Phosphate + Quinolinate  (cytosol)

Genes: EFR40243.1, EFR39752.1, EFR41066.1, EFR39876.1, EFR40328.1, EFR40427.1, EFR40032.1, EFR41138.1, EFR40231.1, EFR41023.1